Pyrimidine metabolism in Sinorhizobium meliloti 1021
Subsystem of Smeli (uditakankananonononono/mega27-02-virtual-cell), a genome-scale metabolic model of Sinorhizobium meliloti 1021. It holds 3 reactions and 2 genes.
The model file names no subsystems; reactions are grouped by the subsystem or pathway that their identifiers have in BiGG, VMH, KEGG or MetaCyc, so a group may be only a fragment of its pathway.

reaction | equation | compartment | EC | gene rule | PMID
DCTPD2: DCTP deaminase | CTP + H2O + H+ → Ammonium + UTP | cytosol | 3.5.4.13 | - | -
DHPD: Dihydropyrimidinase | 5,6-dihydrouracil + H2O → N-Carbamoyl-beta-alanine + H+ | cytosol | 3.5.2.2 | SMa0380 | -
BUPN: Beta-ureidopropionase | N-Carbamoyl-beta-alanine + H2O + 2 H+ → Beta-Alanine + CO2 + Ammonium | cytosol | 3.5.1.6 | SMc02442 | -